Path2Models BMID000000141699: genome-scale metabolic model of Nocardia farcinica (strain IFM 10152)
Generated automatically from KEGG and MetaCyc with the SuBliMinaL Toolbox for the Path2Models project (PMID 24180668). The file also holds 1291 placeholder transport steps without genes, one for each metabolite, which are not listed.

The model has 1200 reactions, 2525 metabolites and 814 genes. Metabolites by compartment: intracellular 1247, extracellular 1245, biomass 33.
The model assigns no subsystems; reactions are grouped by the KEGG pathway of their KEGG reaction, so a group may be only a fragment of its pathway. Arrows are two-way because the pipeline did not curate directions.

Subsystems (reactions, genes):
- Purine metabolism: 78, 65
- Fatty acid biosynthesis: 47, 17
- Porphyrin and chlorophyll metabolism: 47, 35
- Arginine and proline metabolism: 43, 43
- Pyruvate metabolism: 40, 63
- Pyrimidine metabolism: 40, 39
- Glycolysis / Gluconeogenesis: 39, 54
- Fatty acid degradation: 39, 69
- Valine, leucine and isoleucine degradation: 32, 74
- Glycine, serine and threonine metabolism: 30, 38
- Carbon fixation pathways in prokaryotes: 30, 77
- Cysteine and methionine metabolism: 30, 27
- Phenylalanine, tyrosine and tryptophan biosynthesis: 30, 21
- Tyrosine metabolism: 28, 37
- Alanine, aspartate and glutamate metabolism: 28, 30
- Methane metabolism: 26, 39
- Citrate cycle (TCA cycle): 26, 34
- Amino sugar and nucleotide sugar metabolism: 26, 25
- Butanoate metabolism: 26, 79
- Fatty acid elongation: 25, 49
- Terpenoid backbone biosynthesis: 25, 29
- One carbon pool by folate: 25, 13
- Phenylalanine metabolism: 25, 52
- Reactions with no subsystem: 24, 51
- Glyoxylate and dicarboxylate metabolism: 24, 37
- Valine, leucine and isoleucine biosynthesis: 24, 17
- Folate biosynthesis: 22, 14
- Aminoacyl-tRNA biosynthesis: 22, 28
- Starch and sucrose metabolism: 21, 24
- Aminobenzoate degradation: 21, 39
- Chlorocyclohexane and chlorobenzene degradation: 21, 9
- Pentose phosphate pathway: 20, 20
- Propanoate metabolism: 19, 56
- Pantothenate and CoA biosynthesis: 19, 19
- Histidine metabolism: 19, 29
- Carbon fixation in photosynthetic organisms: 18, 17
- Nicotinate and nicotinamide metabolism: 18, 14
- Tryptophan metabolism: 16, 44
- Benzoate degradation: 16, 46
- Limonene and pinene degradation: 16, 36
- Fructose and mannose metabolism: 15, 13
- Nitrogen metabolism: 15, 22
- Lysine biosynthesis: 15, 13
- Peptidoglycan biosynthesis: 15, 11
- Glutathione metabolism: 14, 11
- Biosynthesis of unsaturated fatty acids: 14, 17
- Xylene degradation: 14, 12
- Galactose metabolism: 13, 12
- Ubiquinone and other terpenoid-quinone biosynthesis: 13, 12
- Glycerophospholipid metabolism: 13, 13
- Sulfur metabolism: 12, 14
- beta-Alanine metabolism: 11, 41
- Chloroalkane and chloroalkene degradation: 11, 18
- Thiamine metabolism: 11, 10
- Riboflavin metabolism: 11, 10
- Cyanoamino acid metabolism: 10, 8
- Biotin metabolism: 10, 13
- Lysine degradation: 9, 52
- Dioxin degradation: 9, 9
- Selenocompound metabolism: 9, 11
- Steroid degradation: 9, 17
- Ascorbate and aldarate metabolism: 8, 10
- Taurine and hypotaurine metabolism: 8, 13
- Streptomycin biosynthesis: 8, 11
- Toluene degradation: 8, 8
- Vitamin B6 metabolism: 8, 5
- Carotenoid biosynthesis: 8, 2
- Inositol phosphate metabolism: 7, 6
- Geraniol degradation: 7, 43
- Styrene degradation: 7, 8
- Bisphenol degradation: 7, 13
- Polycyclic aromatic hydrocarbon degradation: 7, 14
- Naphthalene degradation: 7, 12
- Pentose and glucuronate interconversions: 6, 12
- D-Glutamine and D-glutamate metabolism: 6, 10
- Glycerolipid metabolism: 6, 11
- Tropane, piperidine and pyridine alkaloid biosynthesis: 6, 6
- alpha-Linolenic acid metabolism: 6, 6
- C5-Branched dibasic acid metabolism: 5, 9
- Caprolactam degradation: 5, 22
- Synthesis and degradation of ketone bodies: 4, 12
- Atrazine degradation: 4, 5
- Fluorobenzoate degradation: 4, 3
- Polyketide sugar unit biosynthesis: 4, 4
- Lipoic acid metabolism: 4, 2
- Steroid hormone biosynthesis: 4, 3
- Phenylpropanoid biosynthesis: 4, 4
- Glucosinolate biosynthesis: 3, 3
- Isoquinoline alkaloid biosynthesis: 3, 6
- Butirosin and neomycin biosynthesis: 3, 3
- Lipopolysaccharide biosynthesis: 3, 3
- Arachidonic acid metabolism: 3, 2
- Steroid biosynthesis: 2, 1
- Biosynthesis of siderophore group nonribosomal peptides: 2, 2
- Novobiocin biosynthesis: 2, 4
- D-Alanine metabolism: 2, 2
- Linoleic acid metabolism: 2, 3
- Ethylbenzene degradation: 2, 7
- Primary bile acid biosynthesis: 2, 1
- Retinol metabolism: 2, 8
- Benzoxazinoid biosynthesis: 1, 1
- Biosynthesis of vancomycin group antibiotics: 1, 1
- Tetracycline biosynthesis: 1, 3
- Aflatoxin biosynthesis: 1, 3
- Biosynthesis of type II polyketide products: 1, 1
- Ether lipid metabolism: 1, 1
- Zeatin biosynthesis: 1, 1
- Phosphonate and phosphinate metabolism: 1, 1
- Penicillin and cephalosporin biosynthesis: 1, 1
- Stilbenoid, diarylheptanoid and gingerol biosynthesis: 1, 9
- Biosynthesis of ansamycins: 1, 3
- Caffeine metabolism: 1, 1

Biomass reaction BIOMASS_REACTION: glycine + L-tyrosine zwitterion + L-aspartate(1-) + L-lysinium(1+) + L-threonine zwitterion + L-isoleucine zwitterion + L-leucine zwitterion + L-valine zwitterion + L-argininium(1+) + L-asparagine zwitterion + glutamate(1-) + L-glutamine zwitterion + L-proline + L-histidine zwitterion + L-alanine zwitterion + L-serine + L-cysteine zwitterion + L-methionine zwitterion + L-phenylalanine + L-tryptophan zwitterion + AMP + GMP(3-) + CMP + UMP(2-) + dAMP + dGMP(2-) + dCMP(2-) + dTMP + glycogen + ATP => ADP + phosphate + biomass